Benzoate degradation - Corynebacterium glutamicum R
KEGG pathway cgt00362
Organism: Corynebacterium glutamicum R (Prokaryotes > Bacteria > Actinomycetota > Corynebacterium)
Genes are placed on KEGG's reference pathway by orthology. The organism may not use every step.
Class: Metabolism > Xenobiotics biodegradation and metabolism

Catechol ortho-cleavage, catechol => 3-oxoadipate (module M00568, complete in this genome)
Step 1: Catechol => cis,cis-Muconate. Catechol + Oxygen <=> cis,cis-Muconate (R00817, EC 1.13.11.1). Catalysed by catechol 1,2-dioxygenase: cgR_2284.
Step 2: cis,cis-Muconate <=> (S)-5-Oxo-2,5-dihydrofuran-2-acetate (R06989, EC 5.5.1.1). Catalysed by muconate cycloisomerase: cgR_2283.
Step 3: (S)-5-Oxo-2,5-dihydrofuran-2-acetate <=> 2-Oxo-2,3-dihydrofuran-5-acetate (R06990, EC 5.3.3.4). Catalysed by muconolactone D-isomerase: cgR_2282.
Step 4: 2-Oxo-2,3-dihydrofuran-5-acetate => 3-Oxoadipate. 2-Oxo-2,3-dihydrofuran-5-acetate + H2O <=> 3-Oxoadipate (R02991, EC 3.1.1.24). Catalysed by 3-oxoadipate enol-lactonase: cgR_2275.

Further reactions
- Catechol => 2-Hydroxymuconate semialdehyde. Catechol + Oxygen <=> 2-Hydroxymuconate semialdehyde (R00816, EC 1.13.11.2). Catalysed by catechol 2,3-dioxygenase: cgR_1972.
- Benzene-1,2,4-triol => 3-Hydroxy-cis,cis-muconate. Benzene-1,2,4-triol + Oxygen <=> 3-Hydroxy-cis,cis-muconate (R04061, EC 1.13.11.37). Catalysed by hydroxyquinol 1,2-dioxygenase: cgR_2941, cgR_1242.
- 2-Maleylacetate => 3-Oxoadipate. 3-Oxoadipate + NAD+ <=> 2-Maleylacetate + NADH + H+ (R02988, EC 1.3.1.32). Catalysed by maleylacetate reductase: cgR_2942, cgR_1241.
- 2-Maleylacetate => 3-Oxoadipate. 3-Oxoadipate + NADP+ <=> 2-Maleylacetate + NADPH + H+ (R02989, EC 1.3.1.32). Catalysed by maleylacetate reductase: cgR_2942, cgR_1241.
- 3,4-Dihydroxybenzoate => 3-Carboxy-cis,cis-muconate. 3,4-Dihydroxybenzoate + Oxygen <=> 3-Carboxy-cis,cis-muconate (R01631, EC 1.13.11.3). Catalysed by protocatechuate 3,4-dioxygenase, alpha subunit: cgR_2279; protocatechuate 3,4-dioxygenase, beta subunit: cgR_2280.
- 3-Carboxy-cis,cis-muconate => 2-Carboxy-2,5-dihydro-5-oxofuran-2-acetate. 2-Carboxy-2,5-dihydro-5-oxofuran-2-acetate <=> 3-Carboxy-cis,cis-muconate (R03307, EC 5.5.1.2). Catalysed by 3-carboxy-cis,cis-muconate cycloisomerase: cgR_2278, cgR_1934.
- 2-Carboxy-2,5-dihydro-5-oxofuran-2-acetate <=> 2-Oxo-2,3-dihydrofuran-5-acetate. 2-Carboxy-2,5-dihydro-5-oxofuran-2-acetate <=> 2-Oxo-2,3-dihydrofuran-5-acetate + CO2 (R03470, EC 4.1.1.44). Catalysed by 4-carboxymuconolactone decarboxylase: cgR_2277.
- 4-Hydroxybenzoate <=> 3,4-Dihydroxybenzoate. 4-Hydroxybenzoate + Oxygen + NADPH + H+ <=> 3,4-Dihydroxybenzoate + NADP+ + H2O (R01298, EC 1.14.13.2). Catalysed by p-hydroxybenzoate 3-monooxygenase: cgR_1160.
- Glutaryl-CoA => Crotonoyl-CoA. Glutaryl-CoA + Electron-transferring flavoprotein <=> Crotonoyl-CoA + Reduced electron-transferring flavoprotein + CO2 (R02488, EC 1.3.8.6). Catalysed by glutaryl-CoA dehydrogenase: cgR_0374.
- (S)-3-Hydroxybutanoyl-CoA => Acetoacetyl-CoA. (S)-3-Hydroxybutanoyl-CoA + NADP+ <=> Acetoacetyl-CoA + NADPH + H+ (R01976, EC 1.1.1.157). Catalysed by 3-hydroxybutyryl-CoA dehydrogenase: cgR_0655.
- Acetoacetyl-CoA => Acetyl-CoA. 2 Acetyl-CoA <=> CoA + Acetoacetyl-CoA (R00238, EC 2.3.1.9). Catalysed by acetyl-CoA C-acetyltransferase: cgR_2274.
- 3-Hydroxybenzoate => 2,5-Dihydroxybenzoate. 3-Hydroxybenzoate + Oxygen + NADH + H+ <=> 2,5-Dihydroxybenzoate + NAD+ + H2O (R02589, EC 1.14.13.24). Catalysed by 3-hydroxybenzoate 6-monooxygenase: cgR_2913.
- 3-Sulfocatechol => 2-Hydroxymuconate. 3-Sulfocatechol + Oxygen + H2O <=> 2-Hydroxymuconate + Sulfite (R07795, EC 1.13.11.2). Catalysed by catechol 2,3-dioxygenase: cgR_1972.
- Benzoate => (1R,6S)-1,6-Dihydroxycyclohexa-2,4-diene-1-carboxylate. Benzoate + NADH + H+ + Oxygen <=> (1R,6S)-1,6-Dihydroxycyclohexa-2,4-diene-1-carboxylate + NAD+ (R05621, EC 1.14.12.10). Catalysed by benzoate/toluate 1,2-dioxygenase subunit alpha: cgR_2285; benzoate/toluate 1,2-dioxygenase subunit beta: cgR_2286; benzoate/toluate 1,2-dioxygenase reductase component: cgR_2287.
- (1R,6S)-1,6-Dihydroxycyclohexa-2,4-diene-1-carboxylate => Catechol. (1R,6S)-1,6-Dihydroxycyclohexa-2,4-diene-1-carboxylate + NAD+ <=> Catechol + NADH + CO2 + H+ (R00813, EC 1.3.1.25). Catalysed by dihydroxycyclohexadiene carboxylate dehydrogenase: cgR_2288.
- Benzoate => (1R,6S)-1,6-Dihydroxycyclohexa-2,4-diene-1-carboxylate. Benzoate + NADPH + H+ + Oxygen <=> (1R,6S)-1,6-Dihydroxycyclohexa-2,4-diene-1-carboxylate + NADP+ (R05622, EC 1.14.12.10). Catalysed by benzoate/toluate 1,2-dioxygenase subunit alpha: cgR_2285; benzoate/toluate 1,2-dioxygenase subunit beta: cgR_2286; benzoate/toluate 1,2-dioxygenase reductase component: cgR_2287.
- Resorcinol => Benzene-1,2,4-triol. Resorcinol + Oxygen + NADPH + H+ <=> Benzene-1,2,4-triol + NADP+ + H2O (R05249, EC 1.14.13.219). Catalysed by resorcinol 4-hydroxylase (NADPH): cgR_1240.

Compounds on the reference map, across all species
Pyruvate; Acetyl-CoA; Oxaloacetate; Acetaldehyde; Catechol; Succinyl-CoA; Phenol; 4-Hydroxybenzoate; Benzoate; 2,3-Dihydroxybenzoate; 3,4-Dihydroxybenzoate; Acetoacetyl-CoA; Benzoyl-CoA; Glutaryl-CoA; Hydroquinone; 3-Hydroxybenzoate; 2-Hydroxy-2,4-pentadienoate; 2,5-Dihydroxybenzoate; 2-Hydroxymuconate semialdehyde; 3-Oxoadipate; Crotonoyl-CoA; Pimeloyl-CoA; (S)-3-Hydroxybutanoyl-CoA; 3-Carboxy-cis,cis-muconate; 2-Carboxy-2,5-dihydro-5-oxofuran-2-acetate; Benzene; Resorcinol; 2-Maleylacetate; 3-Oxoadipyl-CoA; Glutaconyl-1-CoA; cis,cis-Muconate; 2-Hydroxymuconate; 4-Methoxybenzoate; Benzene-1,2,4-triol; 4-Hydroxybenzoyl-CoA; gamma-Oxalocrotonate; 2-Oxo-2,3-dihydrofuran-5-acetate; 4-Hydroxy-2-oxopentanoate; 2-Pyrone-4,6-dicarboxylate; 3-Hydroxy-cis,cis-muconate; cis-1,2-Dihydrobenzene-1,2-diol; 4-Carboxy-4-hydroxy-2-oxoadipate; (1E,3E)-4-Hydroxybuta-1,3-diene-1,2,4-tricarboxylate; (1E)-4-Oxobut-1-ene-1,2,4-tricarboxylate; 3-Carboxy-2-hydroxymuconate semialdehyde; 4-Carboxy-2-hydroxymuconate semialdehyde; 3-Carboxy-2,5-dihydro-5-oxofuran-2-acetate; 2-Hydroxy-2-hydropyrone-4,6-dicarboxylate; Parapyruvate; 4-Methylene-2-oxoglutarate; (1R,6S)-1,6-Dihydroxycyclohexa-2,4-diene-1-carboxylate; Cyclohexa-1,5-diene-1-carbonyl-CoA; 2-Aminobenzenesulfonate; 3-Sulfocatechol; 3-Hydroxypimeloyl-CoA; 3-Oxopimeloyl-CoA; 6-Carboxyhex-2-enoyl-CoA; 6-Hydroxycyclohex-1-ene-1-carbonyl-CoA; Cyclohexa-2,5-diene-1-carbonyl-CoA; Cyclohexa-1,4-diene-1-carbonyl-CoA; Cyclohex-1-ene-1-carbonyl-CoA; 2-Hydroxycyclohexane-1-carbonyl-CoA; 2-Oxocyclohexane-1-carbonyl-CoA; 6-Oxocyclohex-1-ene-1-carbonyl-CoA; Cyclohexane-1-carboxylate; Cyclohexane-1-carbonyl-CoA; 5-Carboxy-2-pentenoyl-CoA; (S)-5-Oxo-2,5-dihydrofuran-2-acetate; 3,4-Didehydroadipyl-CoA; 3,4-Didehydroadipyl-CoA semialdehyde; 2,3-Epoxy-2,3-dihydrobenzoyl-CoA; 2,6-Dihydroxybenzoate

Modules complete in this genome
- Benzoate degradation, benzoate => catechol / methylbenzoate => methylcatechol (M00551)
- Catechol ortho-cleavage, catechol => 3-oxoadipate (M00568)

Related pathways
- Glycolysis / Gluconeogenesis; Citrate cycle (TCA cycle); Tyrosine metabolism; Phenylalanine metabolism; Chlorocyclohexane and chlorobenzene degradation; Aminobenzoate degradation; Folate biosynthesis
